SRR9205694.asm1 (Gibbons-Lab/2021_microbiome_course_data): Pyrimidine catabolism
Organism: an organism or community that the file does not name
5 reactions and 2 genes.
The model file names no subsystems; reactions are grouped by the subsystem or pathway that their identifiers have in BiGG, VMH, KEGG or MetaCyc, so a group may be only a fragment of its pathway.

- 5,6-Dihydrothymine + H2O → 3-Ureidoisobutyrate + H+ in the cytosol. Dihydropyrimidinase (dihydrothymine) (EC 3.5.2.2), encoded by k141_19_178.
- 3-Ureidoisobutyrate + H2O + 2 H+ → D-3-Amino-isobutanoate + CO2 + Ammonium in the cytosol. Beta-ureidopropionase (D-3-amino-isobutanoate forming), no gene assigned.
- 5,6-dihydrouracil + NADP+ ⇌ H+ + NADPH + Uracil in the cytosol. Dihydrouracil dehydrogenase (NADP) (EC 1.3.1.2), encoded by k141_19_182.
- 5,6-Dihydrothymine + NADP+ ⇌ H+ + NADPH + Thymine in the cytosol. Dihydrothymin dehydrogenase (NADP) (EC 1.3.1.2), encoded by k141_19_182.
- N-Carbamoyl-beta-alanine + H2O + 2 H+ → Beta-Alanine + CO2 + Ammonium in the cytosol. B-ureidopropionase (EC 3.5.1.6), no gene assigned.

Genes: k141_19_178, k141_19_182